One subsystem of Lactobacillus reuteri strain 114g (Tjmoutinho/Lactobacillus), a genome-scale metabolic model of Limosilactobacillus reuteri: 10 reactions and 15 genes.
The model file names no subsystems; reactions are grouped by the subsystem or pathway that their identifiers have in BiGG, VMH, KEGG or MetaCyc, so a group may be only a fragment of its pathway.

reaction | equation | compartment | EC | gene rule | PMID
Methylthioadenosine methylthioribohydrolase | H2O + 5-Methylthioadenosine ⇌ Adenine + 5-Methylthio-D-ribose | cytosol | 3.2.2.16, 3.2.2.9 | 1598_._326_._peg_._617 and 1598_._326_._peg_._617 | -
S-Adenosyl-L-homocysteine homocysteinylribohydrolase | H2O + S-Adenosyl-homocysteine ⇌ Adenine + S-Ribosylhomocysteine | cytosol | 3.2.2.9 | 1598_._326_._peg_._617 and 1598_._326_._peg_._617 | -
3-Mercaptolactate:NAD+ oxidoreductase | NAD + 3-Mercaptolactate ⇌ NADH + H+ + Mercaptopyruvate | cytosol | 1.1.1.27 | 1598_._326_._peg_._1302 or 1598_._326_._peg_._1492 or 1598_._326_._peg_._1626 or 1598_._326_._peg_._1721 or 1598_._326_._peg_._2274 or 1598_._326_._peg_._312 or 1598_._326_._peg_._453 | -
2-keto-4-methylthiobutyrate transamination | L-Glutamate + 4-methylthio 2-oxobutyrate ⇌ 2-Oxoglutarate + L-Methionine | cytosol | 2.6.1.5, 2.6.1.57 | 1598_._326_._peg_._468 | -
5-Methyltetrahydropteroyltri-L-glutamate:L-homocysteine S-methyltransferase | Homocysteine + 5-Methyltetrahydropteroyltri-L-glutamate ⇌ L-Methionine + Tetrahydropteroyltri-L-glutamate | cytosol | 2.1.1.14 | 1598_._326_._peg_._698 | -
ATP:L-methionine S-adenosyltransferase | H2O + ATP + L-Methionine → Phosphate + PPi + S-Adenosyl-L-methionine + H+ | cytosol | 2.5.1.6 | 1598_._326_._peg_._429 | -
S-Adenosyl-L-homocysteine hydrolase | H2O + S-Adenosyl-homocysteine ⇌ Homocysteine + Adenosine | cytosol | 3.3.1.1 | 1598_._326_._peg_._1572 | -
Succinyl-CoA:L-homoserine O-succinyltransferase | Succinyl-CoA + L-Homoserine → CoA + O-Succinyl-L-homoserine | cytosol | 2.3.1.46 | 1598_._326_._peg_._814 | -
O3-acetyl-L-serine:hydrogen-sulfide 2-amino-2-carboxyethyltransferase | H2S + O-Acetyl-L-serine → Acetate + L-Cysteine | cytosol | 2.5.1.47, 2.5.1.65 | 1598_._326_._peg_._815 | -
L-Cysteine hydrogen-sulfide-lyase (deaminating; pyruvate-forming) | H2O + L-Cysteine → NH3 + Pyruvate + H+ + H2S | cytosol | 4.1.99.1, 4.4.1.1, 4.4.1.28 | 1598_._326_._peg_._525 | -

Subsystem: Cysteine and methionine metabolism